Biosynthesis of cofactors - Seriola dumerili (greater amberjack)
KEGG pathway sdu01240
Organism: Seriola dumerili (greater amberjack) (Eukaryotes > Animals > Fishes > other Teleostei)
Derived from the reference map by orthology, which does not show that the pathway is active here.
Class: Pathway map

Heme biosynthesis, animals and fungi, glycine => heme (module M00868, complete in this genome):
1) Glycine => 5-Aminolevulinate. Succinyl-CoA + Glycine <=> 5-Aminolevulinate + CoA + CO2 (R00830, EC 2.3.1.37). Catalysed by 5-aminolevulinate synthase: 111217420, alas2 (111219041), alas1 (111223977).
2) 5-Aminolevulinate => Porphobilinogen. 2 5-Aminolevulinate <=> Porphobilinogen + 2 H2O (R00036, EC 4.2.1.24). Catalysed by porphobilinogen synthase: alad (111221195).
3) Porphobilinogen => Hydroxymethylbilane. 4 Porphobilinogen + H2O <=> Hydroxymethylbilane + 4 Ammonia (R00084, EC 2.5.1.61). Catalysed by hydroxymethylbilane synthase: hmbs (111239411).
4) Hydroxymethylbilane => Uroporphyrinogen III. Hydroxymethylbilane <=> Uroporphyrinogen III + H2O (R03165, EC 4.2.1.75). Catalysed by uroporphyrinogen-III synthase: uros (111220120).
5) Uroporphyrinogen III => Coproporphyrinogen III. Uroporphyrinogen III <=> Coproporphyrinogen III + 4 CO2 (R03197, EC 4.1.1.37). Catalysed by uroporphyrinogen decarboxylase: urod (111239124).
6) Coproporphyrinogen III => Protoporphyrinogen IX. Coproporphyrinogen III + Oxygen <=> Protoporphyrinogen IX + 2 CO2 + 2 H2O (R03220, EC 1.3.3.3). Catalysed by coproporphyrinogen III oxidase: cpox (111226073).
7) Protoporphyrinogen IX => Protoporphyrin. Protoporphyrinogen IX + 3 Oxygen <=> Protoporphyrin + 3 Hydrogen peroxide (R03222, EC 1.3.3.4). Catalysed by protoporphyrinogen/coproporphyrinogen III oxidase: ppox (111227914).
8) Protoporphyrin => Heme. Protoporphyrin + Fe2+ <=> Heme + 2 H+ (R00310, EC 4.98.1.1). Catalysed by protoporphyrin/coproporphyrin ferrochelatase: fech (111221149).

NAD biosynthesis, tryptophan => quinolinate => NAD (module M00912, complete in this genome):
1) L-Tryptophan => L-Formylkynurenine. L-Tryptophan + Oxygen <=> L-Formylkynurenine (R00678, EC 1.13.11.11, 1.13.11.52). Catalysed by tryptophan 2,3-dioxygenase: tdo2a (111232370); indoleamine 2,3-dioxygenase: ido1 (111230009), 111235291.
2) L-Formylkynurenine => L-Kynurenine. L-Formylkynurenine + H2O <=> Formate + L-Kynurenine (R01959, EC 3.5.1.9). Catalysed by arylformamidase: afmid (111229221).
3) L-Kynurenine => 3-Hydroxy-L-kynurenine. L-Kynurenine + Oxygen + NADPH + H+ <=> 3-Hydroxy-L-kynurenine + NADP+ + H2O (R01960, EC 1.14.13.9). Catalysed by kynurenine 3-monooxygenase: kmo (111220625).
4) 3-Hydroxy-L-kynurenine => 3-Hydroxyanthranilate. 3-Hydroxy-L-kynurenine + H2O <=> 3-Hydroxyanthranilate + L-Alanine (R02668, EC 3.7.1.3). Catalysed by kynureninase: kynu (111232920).
5) 3-Hydroxyanthranilate => 2-Amino-3-carboxymuconate semialdehyde. 3-Hydroxyanthranilate + Oxygen <=> 2-Amino-3-carboxymuconate semialdehyde (R02665, EC 1.13.11.6). Catalysed by 3-hydroxyanthranilate 3,4-dioxygenase: haao (111220679).
6) 2-Amino-3-carboxymuconate semialdehyde => Quinolinate. Quinolinate + H2O <=> 2-Amino-3-carboxymuconate semialdehyde (R04293). Non-enzymatic.
7) Quinolinate => Nicotinate D-ribonucleotide. Nicotinate D-ribonucleotide + Diphosphate + CO2 <=> Quinolinate + 5-Phospho-alpha-D-ribose 1-diphosphate (R03348, EC 2.4.2.19). Catalysed by nicotinate-nucleotide pyrophosphorylase (carboxylating): qprt (111217964).
8) Nicotinate D-ribonucleotide => Deamino-NAD+. ATP + Nicotinate D-ribonucleotide <=> Diphosphate + Deamino-NAD+ (R03005, EC 2.7.7.1, 2.7.7.18). Catalysed by nicotinamide mononucleotide adenylyltransferase: 111219043, 111228918, nmnat2 (111231767).
9) Deamino-NAD+ => NAD+. ATP + Deamino-NAD+ + L-Glutamine + H2O <=> AMP + Diphosphate + NAD+ + L-Glutamate (R00257, EC 6.3.5.1). Catalysed by NAD+ synthase (glutamine-hydrolysing): nadsyn1 (111218824).

Ubiquinone biosynthesis, eukaryotes, 4-hydroxybenzoate + polyprenyl-PP => ubiquinone (module M00128, complete in this genome):
1) 4-Hydroxybenzoate + all-trans-Polyprenyl diphosphate => 4-Hydroxy-3-polyprenylbenzoate. all-trans-Polyprenyl diphosphate + 4-Hydroxybenzoate <=> 4-Hydroxy-3-polyprenylbenzoate + Diphosphate (R05000, EC 2.5.1.39). Catalysed by 4-hydroxybenzoate polyprenyltransferase: coq2 (111237752).
2) 4-Hydroxy-3-polyprenylbenzoate => 3,4-Dihydroxy-5-polyprenylbenzoate. 4-Hydroxy-3-polyprenylbenzoate + 2 Reduced [2Fe-2S] ferredoxin + Oxygen + 2 H+ <=> 3,4-Dihydroxy-5-polyprenylbenzoate + 2 Oxidized [2Fe-2S] ferredoxin + H2O (R08770, EC 1.14.15.45). Catalysed by 4-hydroxy-3-polyprenylbenzoate 5-hydroxylase / 2-methoxy-6-polyprenylphenol 4-hydroxylase: coq6 (111225565).
3) 3,4-Dihydroxy-5-polyprenylbenzoate => 3-Methoxy-4-hydroxy-5-polyprenylbenzoate. 3,4-Dihydroxy-5-polyprenylbenzoate + S-Adenosyl-L-methionine <=> 3-Methoxy-4-hydroxy-5-polyprenylbenzoate + S-Adenosyl-L-homocysteine (R08771, EC 2.1.1.114). Catalysed by polyprenyldihydroxybenzoate methyltransferase / 3-demethylubiquinol 3-O-methyltransferase: coq3 (111227779).
4) 3-Methoxy-4-hydroxy-5-polyprenylbenzoate => 2-Polyprenyl-6-methoxyphenol. 3-Methoxy-4-hydroxy-5-polyprenylbenzoate <=> 2-Polyprenyl-6-methoxyphenol + CO2 (R08772, EC 4.1.1.130). Catalysed by 4-hydroxy-3-methoxy-5-polyprenylbenzoate decarboxylase: coq4 (111240027).
5) 2-Polyprenyl-6-methoxyphenol => 2-Methoxy-6-all-trans-polyprenyl-1,4-benzoquinol. 2-Polyprenyl-6-methoxyphenol + 2 Reduced [2Fe-2S] ferredoxin + Oxygen + 2 H+ <=> 2-Methoxy-6-all-trans-polyprenyl-1,4-benzoquinol + 2 Oxidized [2Fe-2S] ferredoxin + H2O (R13426, EC 1.14.15.46). Catalysed by 4-hydroxy-3-polyprenylbenzoate 5-hydroxylase / 2-methoxy-6-polyprenylphenol 4-hydroxylase: coq6.
6) 2-Methoxy-6-all-trans-polyprenyl-1,4-benzoquinol => 5-Methoxy-2-methyl-3-(all-trans-polyprenyl)benzene-1,4-diol. S-Adenosyl-L-methionine + 2-Methoxy-6-all-trans-polyprenyl-1,4-benzoquinol <=> S-Adenosyl-L-homocysteine + 5-Methoxy-2-methyl-3-(all-trans-polyprenyl)benzene-1,4-diol (R09737, EC 2.1.1.201). Catalysed by 2-methoxy-6-polyprenyl-1,4-benzoquinol methylase: coq5 (111227366).
7) 5-Methoxy-2-methyl-3-(all-trans-polyprenyl)benzene-1,4-diol => 2-Polyprenyl-3-methyl-6-methoxy-1,4-benzoquinone. Reaction R13456. No gene is listed for this step.
8) 2-Polyprenyl-3-methyl-6-methoxy-1,4-benzoquinone => 2-Polyprenyl-3-methyl-5-hydroxy-6-methoxy-1,4-benzoquinone. 2-Polyprenyl-3-methyl-6-methoxy-1,4-benzoquinone + NADH + Oxygen <=> 2-Polyprenyl-3-methyl-5-hydroxy-6-methoxy-1,4-benzoquinone + NAD+ + H2O (R13408, EC 1.14.13.253). Catalysed by 3-demethoxyubiquinone 3-hydroxylase (NADH): coq7 (111229352).
9) 2-Polyprenyl-3-methyl-5-hydroxy-6-methoxy-1,4-benzoquinone => Ubiquinone. 2-Polyprenyl-3-methyl-5-hydroxy-6-methoxy-1,4-benzoquinone + S-Adenosyl-L-methionine <=> Ubiquinone + S-Adenosyl-L-homocysteine (R08781, EC 2.1.1.64). Catalysed by polyprenyldihydroxybenzoate methyltransferase / 3-demethylubiquinol 3-O-methyltransferase: coq3.

Adenine ribonucleotide biosynthesis, IMP => ADP,ATP (module M00049, complete in this genome):
1) IMP => N6-(1,2-Dicarboxyethyl)-AMP. GTP + IMP + L-Aspartate <=> GDP + Orthophosphate + N6-(1,2-Dicarboxyethyl)-AMP (R01135, EC 6.3.4.4). Catalysed by adenylosuccinate synthase: adss2l (111222357), adss1 (111225881), adss2 (111235232).
2) N6-(1,2-Dicarboxyethyl)-AMP => AMP. N6-(1,2-Dicarboxyethyl)-AMP <=> Fumarate + AMP (R01083, EC 4.3.2.2). Catalysed by adenylosuccinate lyase: adsl (111230329).
3) AMP => ADP. ATP + AMP <=> 2 ADP (R00127, EC 2.7.4.3). Catalysed by adenylate kinase: ak4 (111216733), ak2 (111220885), ak7b (111225748), ak5 (111231066), ak8 (111236135), ak1 (111238510), 111240334; adenylate kinase: ak6 (111230548); adenylate/nucleoside-diphosphate kinase: ak9 (111236713). Alternatively: Nucleoside triphosphate + AMP <=> NDP + ADP (R00333, EC 2.7.4.10). Catalysed by nucleoside-triphosphate--adenylate kinase: ak3 (111238945).
4) ADP => ATP. ATP + NDP <=> ADP + Nucleoside triphosphate (R00331, EC 2.7.4.6). Catalysed by nucleoside-diphosphate kinase: 111219713, 111226863, nme4 (111230191), nme3 (111230194), nme7 (111238441), nme6 (111239297); adenylate/nucleoside-diphosphate kinase: ak9.

Pyrimidine ribonucleotide biosynthesis, UMP => UDP/UTP,CDP/CTP (module M00052, complete in this genome):
1) UMP <=> UDP. ATP + UMP <=> ADP + UDP (R00158, EC 2.7.4.14). Catalysed by UMP-CMP kinase: cmpk1 (111229038); UMP-CMP kinase 2, mitochondrial: cmpk2 (111225531).
2) UDP <=> UTP. ATP + UDP <=> ADP + UTP (R00156, EC 2.7.4.6). Catalysed by nucleoside-diphosphate kinase: 111219713, 111226863, nme4, nme3, nme7, nme6; adenylate/nucleoside-diphosphate kinase: ak9.
3) UTP => CTP. ATP + UTP + Ammonia <=> ADP + Orthophosphate + CTP (R00571, EC 6.3.4.2). Catalysed by CTP synthase: ctps1a (111230572), ctps1b (111235769). Alternatively: ATP + UTP + L-Glutamine + H2O <=> ADP + Orthophosphate + CTP + L-Glutamate (R00573, EC 6.3.4.2). Catalysed by CTP synthase: ctps1a, ctps1b.
4) CTP <=> CDP. ATP + CDP <=> ADP + CTP (R00570, EC 2.7.4.6). Catalysed by nucleoside-diphosphate kinase: 111219713, 111226863, nme4, nme3, nme7, nme6; adenylate/nucleoside-diphosphate kinase: ak9.

C1-unit interconversion, eukaryotes (module M00141, complete in this genome):
1) Tetrahydrofolate => 5,10-Methylenetetrahydrofolate. 5,10-Methylenetetrahydrofolate + Glycine + H2O <=> Tetrahydrofolate + L-Serine (R00945, EC 2.1.2.1). Catalysed by glycine hydroxymethyltransferase: 111219034, shmt2 (111224006), shmt1 (111230357).
2) 5,10-Methylenetetrahydrofolate <=> 5,10-Methenyltetrahydrofolate. 5,10-Methylenetetrahydrofolate + NADP+ <=> 5,10-Methenyltetrahydrofolate + NADPH (R01220, EC 1.5.1.5). Catalysed by methylenetetrahydrofolate dehydrogenase (NADP+) / methenyltetrahydrofolate cyclohydrolase / formyltetrahydrofolate synthetase: mthfd1b (111225814). Alternatively: 5,10-Methylenetetrahydrofolate + NAD+ <=> 5,10-Methenyltetrahydrofolate + NADH (R01218, EC 1.5.1.15). Catalysed by methylenetetrahydrofolate dehydrogenase(NAD+) / 5,10-methenyltetrahydrofolate cyclohydrolase: mthfd2 (111230873), 111236485.
3) 5,10-Methenyltetrahydrofolate <=> 10-Formyltetrahydrofolate. 5,10-Methenyltetrahydrofolate + H2O <=> 10-Formyltetrahydrofolate + H+ (R01655, EC 3.5.4.9). Catalysed by methylenetetrahydrofolate dehydrogenase (NADP+) / methenyltetrahydrofolate cyclohydrolase / formyltetrahydrofolate synthetase: mthfd1b; methylenetetrahydrofolate dehydrogenase(NAD+) / 5,10-methenyltetrahydrofolate cyclohydrolase: mthfd2, 111236485.
4) 10-Formyltetrahydrofolate => Tetrahydrofolate. Tetrahydrofolate + Formate + ATP <=> ADP + Orthophosphate + 10-Formyltetrahydrofolate (R00943, EC 6.3.4.3). Catalysed by methylenetetrahydrofolate dehydrogenase (NADP+) / methenyltetrahydrofolate cyclohydrolase / formyltetrahydrofolate synthetase: mthfd1b; monofunctional C1-tetrahydrofolate synthase, mitochondrial: mthfd1l (111238474).

Coenzyme A biosynthesis, pantothenate => CoA (module M00120, complete in this genome):
1) Pantothenate => D-4'-Phosphopantothenate. ATP + Pantothenate <=> ADP + D-4'-Phosphopantothenate (R03018, EC 2.7.1.33). Catalysed by type II pantothenate kinase: pank2 (111225919), pank1a (111227397).
2) D-4'-Phosphopantothenate => (R)-4'-Phosphopantothenoyl-L-cysteine. ATP + D-4'-Phosphopantothenate + L-Cysteine <=> AMP + Diphosphate + (R)-4'-Phosphopantothenoyl-L-cysteine (R04230, EC 6.3.2.51). Catalysed by phosphopantothenate---cysteine ligase (ATP): ppcs (111224029).
3) (R)-4'-Phosphopantothenoyl-L-cysteine => Pantetheine 4'-phosphate. (R)-4'-Phosphopantothenoyl-L-cysteine <=> Pantetheine 4'-phosphate + CO2 (R03269, EC 4.1.1.36). Catalysed by phosphopantothenoylcysteine decarboxylase: ppcdc (111228460).
4) Pantetheine 4'-phosphate => Dephospho-CoA. ATP + Pantetheine 4'-phosphate <=> Diphosphate + Dephospho-CoA (R03035, EC 2.7.7.3). Catalysed by phosphopantetheine adenylyltransferase / dephospho-CoA kinase: coasy (111220054).
5) Dephospho-CoA => CoA. ATP + Dephospho-CoA <=> ADP + CoA (R00130, EC 2.7.1.24). Catalysed by dephospho-CoA kinase: dcakd (111220305); phosphopantetheine adenylyltransferase / dephospho-CoA kinase: coasy.

Molybdenum cofactor biosynthesis, GTP => molybdenum cofactor (module M00880, complete in this genome):
1) GTP => (8S)-3',8-Cyclo-7,8-dihydroguanosine 5'-triphosphate. GTP + S-Adenosyl-L-methionine + Reduced acceptor <=> (8S)-3',8-Cyclo-7,8-dihydroguanosine 5'-triphosphate + 5'-Deoxyadenosine + L-Methionine + Acceptor (R09394, EC 4.1.99.22). Catalysed by GTP 3',8-cyclase / cyclic pyranopterin monophosphate synthase: mocs1 (111225673).
2) (8S)-3',8-Cyclo-7,8-dihydroguanosine 5'-triphosphate => Precursor Z. (8S)-3',8-Cyclo-7,8-dihydroguanosine 5'-triphosphate + H2O <=> Precursor Z + Diphosphate (R11372, EC 4.6.1.17). Catalysed by GTP 3',8-cyclase / cyclic pyranopterin monophosphate synthase: mocs1.
3) Precursor Z => Molybdopterin. Precursor Z + 2 Thiocarboxy-[sulfur-carrier protein] <=> Molybdopterin + 2 Sulfur-carrier protein (R09395, EC 2.8.1.12). Catalysed by molybdopterin synthase catalytic subunit: mocs2 (111238818).
4) Molybdopterin => Adenylated molybdopterin. ATP + Molybdopterin <=> Diphosphate + Adenylated molybdopterin (R09726, EC 2.7.7.75). Catalysed by gephyrin: gphna (111225485), gphnb (111237453).
5) Adenylated molybdopterin => Molybdoenzyme molybdenum cofactor. Adenylated molybdopterin + Molybdate <=> Molybdoenzyme molybdenum cofactor + AMP + H2O (R09735, EC 2.10.1.1). Catalysed by gephyrin: gphna, gphnb.

Lipoic acid biosynthesis, animals and bacteria, octanoyl-ACP => dihydrolipoyl-H => dihydrolipoyl-E2 (module M00883, complete in this genome):
1) Octanoyl-[acp] => [Glycine cleavage system H]-N6-octanoyl-L-lysine. Octanoyl-[acp] + Glycine cleavage system H <=> [Glycine cleavage system H]-N6-octanoyl-L-lysine + Acyl-carrier protein (R12428, EC 2.3.1.181). Catalysed by lipoyl(octanoyl) transferase 2: lipt2 (111216849).
2) [Glycine cleavage system H]-N6-octanoyl-L-lysine => Dihydrolipoylprotein. [Glycine cleavage system H]-N6-octanoyl-L-lysine + [Fe-S] cluster scaffold protein carrying a [4Fe-4S]2+ cluster + 2 S-Adenosyl-L-methionine + 2 Reduced [2Fe-2S] ferredoxin + 8 H+ <=> Dihydrolipoylprotein + [Fe-S] cluster scaffold protein + 2 Hydrogen sulfide + 4 Fe2+ + 2 L-Methionine + 2 5'-Deoxyadenosine + 2 Oxidized [2Fe-2S] ferredoxin (R12424, EC 2.8.1.8). Catalysed by lipoyl synthase: lias (111231407).
3) Dihydrolipoylprotein => Enzyme N6-(dihydrolipoyl)lysine. Dihydrolipoylprotein + Lipoyl-carrier protein E2 <=> Glycine cleavage system H + Enzyme N6-(dihydrolipoyl)lysine (R12432, EC 2.3.1.204). Catalysed by lipoyltransferase 1: lipt1 (111240055).

Glutathione biosynthesis, glutamate => glutathione (module M00118, complete in this genome):
1) L-Glutamate => gamma-L-Glutamyl-L-cysteine. ATP + L-Glutamate + L-Cysteine <=> ADP + Orthophosphate + gamma-L-Glutamyl-L-cysteine (R00894, EC 6.3.2.2). Catalysed by glutamate---cysteine ligase catalytic subunit: gclc (111235190); glutamate---cysteine ligase regulatory subunit: gclm (111232165).
2) gamma-L-Glutamyl-L-cysteine => Glutathione. ATP + gamma-L-Glutamyl-L-cysteine + Glycine <=> ADP + Orthophosphate + Glutathione (R00497, EC 6.3.2.3). Catalysed by glutathione synthase: 111230735, gss (111230751).

Ascorbate biosynthesis, animals, glucose-1P => ascorbate (module M00129, partly present):
1) D-Glucose 1-phosphate => UDP-glucose. UTP + D-Glucose 1-phosphate <=> Diphosphate + UDP-glucose (R00289, EC 2.7.7.9). Catalysed by UTP--glucose-1-phosphate uridylyltransferase: ugp2b (111227428), 111232924.
2) UDP-glucose => UDP-glucuronate. UDP-glucose + H2O + 2 NAD+ <=> UDP-glucuronate + 2 NADH + 2 H+ (R00286, EC 1.1.1.22). Catalysed by UDPglucose 6-dehydrogenase: ugdh (111231406).
3) UDP-glucuronate => beta-D-Glucuronoside. UDP-glucuronate + ROH <=> UDP + beta-D-Glucuronoside (R01383, EC 2.4.1.17). Catalysed by glucuronosyltransferase: 111217132, 111217152, ugt1a1 (111218881), 111219179, ugt5g1 (111226879), 111228806, 111228807, 111236529, 111238535.
4) beta-D-Glucuronoside => D-Glucuronate. H2O + beta-D-Glucuronoside <=> D-Glucuronate + Alcohol (R01478, EC 3.2.1.31). Catalysed by beta-glucuronidase: gusb (111222159).
5) D-Glucuronate => L-Gulonate. L-Gulonate + NADP+ <=> D-Glucuronate + NADPH + H+ (R01481, EC 1.1.1.2). Catalysed by alcohol dehydrogenase (NADP+): akr1a1a (111231669), akr1a1b (111232002).
6) L-Gulonate => L-Gulono-1,4-lactone. L-Gulono-1,4-lactone + H2O <=> L-Gulonate (R02933, EC 3.1.1.17). Catalysed by gluconolactonase: rgn (111235567).
7) L-Gulono-1,4-lactone => Ascorbate. Reaction R03184 then R00647 or R10053. No gene is listed for this step.

De novo pyrimidine biosynthesis, glutamine (+ PRPP) => UMP (module M00051, partly present):
1) L-Glutamine => Carbamoyl phosphate. 2 ATP + L-Glutamine + HCO3- + H2O <=> 2 ADP + Orthophosphate + L-Glutamate + Carbamoyl phosphate (R00575, EC 6.3.5.5). Catalysed by carbamoyl-phosphate synthase / aspartate carbamoyltransferase / dihydroorotase: cad (111235926).
2) Carbamoyl phosphate => N-Carbamoyl-L-aspartate. Carbamoyl phosphate + L-Aspartate <=> Orthophosphate + N-Carbamoyl-L-aspartate (R01397, EC 2.1.3.2). Catalysed by carbamoyl-phosphate synthase / aspartate carbamoyltransferase / dihydroorotase: cad.
3) N-Carbamoyl-L-aspartate => (S)-Dihydroorotate. (S)-Dihydroorotate + H2O <=> N-Carbamoyl-L-aspartate (R01993, EC 3.5.2.3). Catalysed by carbamoyl-phosphate synthase / aspartate carbamoyltransferase / dihydroorotase: cad.
4) (S)-Dihydroorotate => Orotate. (S)-Dihydroorotate + Quinone <=> Orotate + Hydroquinone (R01868, EC 1.3.5.2). Catalysed by dihydroorotate dehydrogenase: dhodh (111238431).
5) Orotate + 5-Phospho-alpha-D-ribose 1-diphosphate => Orotidine 5'-phosphate. Orotidine 5'-phosphate + Diphosphate <=> Orotate + 5-Phospho-alpha-D-ribose 1-diphosphate (R01870, EC 2.4.2.10). Catalysed by uridine monophosphate synthetase: umps (111218867), 111218868.
6) Orotidine 5'-phosphate => UMP. Orotidine 5'-phosphate <=> UMP + CO2 (R00965, EC 4.1.1.23). Catalysed by uridine monophosphate synthetase: umps, 111218868.

Heme biosynthesis, bacteria, glutamyl-tRNA => coproporphyrin III => heme (module M00926, partly present):
1) L-Glutamyl-tRNA(Glu) => (S)-4-Amino-5-oxopentanoate. Reaction R04109. No gene is listed for this step.
2) (S)-4-Amino-5-oxopentanoate => 5-Aminolevulinate. Reaction R02272. No gene is listed for this step.
3) 5-Aminolevulinate => Porphobilinogen. Reaction R00036 (alad), as in step 2 of module M00868.
4) Porphobilinogen => Hydroxymethylbilane. Reaction R00084 (hmbs), as in step 3 of module M00868.
5) Hydroxymethylbilane => Uroporphyrinogen III. Reaction R03165 (uros), as in step 4 of module M00868.
6) Uroporphyrinogen III => Coproporphyrinogen III. Reaction R03197 (urod), as in step 5 of module M00868.
7) Coproporphyrinogen III => Coproporphyrin III. Coproporphyrinogen III + 3 Oxygen <=> Coproporphyrin III + 3 Hydrogen peroxide (R04178, EC 1.3.3.15). Catalysed by protoporphyrinogen/coproporphyrinogen III oxidase: ppox.
8) Coproporphyrin III => Fe-coproporphyrin III. Fe-coproporphyrin III + 2 H+ <=> Coproporphyrin III + Fe2+ (R11329, EC 4.99.1.9). Catalysed by protoporphyrin/coproporphyrin ferrochelatase: fech.
9) Fe-coproporphyrin III => Heme. Reaction R11522. No gene is listed for this step.

NAD biosynthesis, aspartate => quinolinate => NAD (module M00115, partly present):
1) L-Aspartate => Iminoaspartate. L-Aspartate + NAD+ <=> Iminoaspartate + NADH + H+ (R07410, EC 1.4.1.21). Catalysed by aspartate dehydrogenase: aspdh (111230271). Alternatively: L-Aspartate + NADP+ <=> Iminoaspartate + NADPH + H+ (R07407, EC 1.4.1.21). Catalysed by aspartate dehydrogenase: aspdh.
2) Iminoaspartate => Quinolinate. Reaction R04292. No gene is listed for this step.
3) Quinolinate => Nicotinate D-ribonucleotide. Reaction R03348 (qprt), as in step 7 of module M00912.
4) Nicotinate D-ribonucleotide => Deamino-NAD+. Reaction R03005 (111219043, 111228918, nmnat2), as in step 8 of module M00912.
5) Deamino-NAD+ => NAD+. Reaction R00257 (nadsyn1), as in step 9 of module M00912.

Lipoic acid biosynthesis, plants and bacteria, octanoyl-ACP => dihydrolipoyl-E2/H (module M00881, partly present):
1) Octanoyl-[acp] => [Lipoyl-carrier protein E2]-N6-octanoyl-L-lysine. Octanoyl-[acp] + Lipoyl-carrier protein E2 <=> [Lipoyl-carrier protein E2]-N6-octanoyl-L-lysine + Acyl-carrier protein (R12427, EC 2.3.1.181). Catalysed by lipoyltransferase 1: lipt1.
2) [Lipoyl-carrier protein E2]-N6-octanoyl-L-lysine => Enzyme N6-(dihydrolipoyl)lysine. [Lipoyl-carrier protein E2]-N6-octanoyl-L-lysine + [Fe-S] cluster scaffold protein carrying a [4Fe-4S]2+ cluster + 2 S-Adenosyl-L-methionine + 2 Reduced [2Fe-2S] ferredoxin + 8 H+ <=> Enzyme N6-(dihydrolipoyl)lysine + [Fe-S] cluster scaffold protein + 2 Hydrogen sulfide + 4 Fe2+ + 2 L-Methionine + 2 5'-Deoxyadenosine + 2 Oxidized [2Fe-2S] ferredoxin (R12423, EC 2.8.1.8). Catalysed by lipoyl synthase: lias.
3) From the substrate of step 1: Octanoyl-[acp] => [Glycine cleavage system H]-N6-octanoyl-L-lysine. Reaction R12428 (lipt2), as in step 1 of module M00883.
4) [Glycine cleavage system H]-N6-octanoyl-L-lysine => Dihydrolipoylprotein. Reaction R12424 (lias), as in step 2 of module M00883.

Further reactions:
L-Glutamate => L-Glutamyl-tRNA(Glu). tRNA(Glu) + L-Glutamate + ATP <=> L-Glutamyl-tRNA(Glu) + Diphosphate + AMP (R05578, EC 6.1.1.17). Catalysed by glutamyl-tRNA synthetase: ears2 (111216634); bifunctional glutamyl/prolyl-tRNA synthetase: eprs1 (111218471).
Malonyl-[acp] methyl ester => 3-Ketoglutaryl-[acp] methyl ester. Malonyl-[acp] methyl ester + Malonyl-[acyl-carrier protein] <=> 3-Ketoglutaryl-[acp] methyl ester + CO2 + Acyl-carrier protein (R10115, EC 2.3.1.179). Catalysed by 3-oxoacyl-[acyl-carrier-protein] synthase II: oxsm (111230543).
Glutaryl-[acp] methyl ester => 3-Ketopimeloyl-[acp] methyl ester. Glutaryl-[acp] methyl ester + Malonyl-[acyl-carrier protein] <=> 3-Ketopimeloyl-[acp] methyl ester + CO2 + Acyl-carrier protein (R10119, EC 2.3.1.179). Catalysed by 3-oxoacyl-[acyl-carrier-protein] synthase II: oxsm.
Riboflavin => FMN. ATP + Riboflavin <=> ADP + FMN (R00549, EC 2.7.1.26). Catalysed by riboflavin kinase: rfk (111230886).
FMN => FAD. ATP + FMN <=> Diphosphate + FAD (R00161, EC 2.7.7.2). Catalysed by FAD synthetase: flad1 (111230161).
5-Methoxy-2-methyl-3-(all-trans-polyprenyl)benzene-1,4-diol => 3-Demethylubiquinol. 5-Methoxy-2-methyl-3-(all-trans-polyprenyl)benzene-1,4-diol + Reduced acceptor + Oxygen <=> 3-Demethylubiquinol + Acceptor + H2O (R12067, EC 1.14.99.60). Catalysed by 3-demethoxyubiquinol 3-hydroxylase: coq7.
Cob(II)yrinate a,c diamide => Adenosyl cobyrinate a,c diamide. 2 ATP + 2 Cob(II)yrinate a,c diamide + [Reduced NADPH---hemoprotein reductase] <=> 2 Triphosphate + 2 Adenosyl cobyrinate a,c diamide + [Oxidized NADPH---hemoprotein reductase] (R12184, EC 2.5.1.17). Catalysed by cob(I)alamin adenosyltransferase: mmab (111229311).
D-Fructose 6-phosphate => D-Mannose 6-phosphate. D-Mannose 6-phosphate <=> D-Fructose 6-phosphate (R00772, EC 5.3.1.8). Catalysed by mannose-6-phosphate isomerase: mpi (111229729).
D-Mannose 6-phosphate <=> D-Mannose 1-phosphate (R01818, EC 5.4.2.8). Catalysed by phosphomannomutase: pmm2 (111218004), pmm1 (111239197).
D-Mannose 1-phosphate => GDP-mannose. GTP + D-Mannose 1-phosphate <=> Diphosphate + GDP-mannose (R00885, EC 2.7.7.13). Catalysed by mannose-1-phosphate guanylyltransferase: gmppaa (111218359), gmppb (111219528).
Dihydropteroate => Dihydrofolate. ATP + Dihydropteroate + L-Glutamate <=> ADP + Orthophosphate + Dihydrofolate (R02237, EC 6.3.2.17). Catalysed by folylpolyglutamate synthase: fpgs (111221170).
Dihydrofolate <=> Tetrahydrofolate. Tetrahydrofolate + NAD+ <=> Dihydrofolate + NADH + H+ (R00936, EC 1.5.1.3). Catalysed by dihydrofolate reductase: zgc:153031 (111228663), dhfr (111230380).
Dihydrofolate <=> Tetrahydrofolate. Tetrahydrofolate + NADP+ <=> Dihydrofolate + NADPH + H+ (R00939, EC 1.5.1.3). Catalysed by dihydrofolate reductase: zgc:153031, dhfr.
2-Oxo-3-hydroxy-4-phosphobutanoate <=> O-Phospho-4-hydroxy-L-threonine. O-Phospho-4-hydroxy-L-threonine + 2-Oxoglutarate <=> 2-Oxo-3-hydroxy-4-phosphobutanoate + L-Glutamate (R05085, EC 2.6.1.52). Catalysed by phosphoserine aminotransferase: psat1 (111236161).
Pyridoxine phosphate => Pyridoxal phosphate. Pyridoxine phosphate + Oxygen <=> Hydrogen peroxide + Pyridoxal phosphate (R00278, EC 1.4.3.5). Catalysed by pyridoxamine 5'-phosphate oxidase: pnpo (111220047).
Thiamin monophosphate => Thiamine. Thiamin monophosphate + H2O <=> Thiamine + Orthophosphate (R02135, EC 3.1.3.1). Catalysed by alkaline phosphatase: 111226801, alp3 (111232839), alpl (111233566), alpi.1 (111234489).
Thiamine => Thiamin diphosphate. ATP + Thiamine <=> AMP + Thiamin diphosphate (R00619, EC 2.7.6.2). Catalysed by thiamine pyrophosphokinase: tpk1 (111237255).
L-Valine <=> 3-Methyl-2-oxobutanoic acid. L-Valine + 2-Oxoglutarate <=> 3-Methyl-2-oxobutanoic acid + L-Glutamate (R01214, EC 2.6.1.42). Catalysed by branched-chain amino acid aminotransferase: bcat2 (111217581), bcat1 (111224810).
3-Aminopropanal => beta-Alanine. 3-Aminopropanal + NAD+ + H2O <=> beta-Alanine + NADH + H+ (R00904, EC 1.2.1.3). Catalysed by aldehyde dehydrogenase (NAD+): aldh3a2b (111217232), aldh16a1 (111223768), aldh2 (111225913), 111226283, 111226286.
7,8-Dihydroneopterin 3'-triphosphate => 7,8-Dihydroneopterin. 7,8-Dihydroneopterin 3'-triphosphate + 3 H2O <=> 7,8-Dihydroneopterin + 3 Orthophosphate (R04620, EC 3.1.3.1). Catalysed by alkaline phosphatase: 111226801, alp3, alpl, alpi.1.
Phylloquinol => Vitamin K1 epoxide. Gla protein + Vitamin K1 epoxide + H2O <=> Gla protein precursor + Phylloquinol + CO2 + Oxygen (R05144, EC 4.1.1.90). Catalysed by vitamin K-dependent gamma-carboxylase: ggcx (111234176).
Vitamin K1 epoxide => Phylloquinone. Phylloquinone + Oxidized dithiothreitol + H2O <=> Vitamin K1 epoxide + Dithiothreitol (R03511, EC 1.17.4.4). Catalysed by vitamin-K-epoxide reductase (warfarin-sensitive): vkorc1 (111220323), vkorc1l1 (111222156).
Phylloquinone => Phylloquinol. Phylloquinone + NADH + H+ <=> Phylloquinol + NAD+ (R03816, EC 1.6.5.2). Catalysed by NAD(P)H dehydrogenase (quinone): 111218686, nqo1 (111224210).
Heme => Heme O. Heme + H2O + trans,trans-Farnesyl diphosphate <=> Heme O + Diphosphate (R07411, EC 2.5.1.141). Catalysed by heme o synthase: cox10 (111220016).
Heme O => Heme A. Heme O + H2O + 2 Acceptor <=> Heme A + 2 Reduced acceptor (R07412, EC 1.17.99.9). Catalysed by heme a synthase: cox15 (111234393).
GTP => 7,8-Dihydroneopterin 3'-triphosphate. GTP + H2O <=> 7,8-Dihydroneopterin 3'-triphosphate + Formate (R00424, EC 3.5.4.16). Catalysed by GTP cyclohydrolase IA: gch2 (111220316), 111220778, gch1 (111223953), 111235183.
7,8-Dihydroneopterin 3'-triphosphate => 6-Pyruvoyltetrahydropterin. 7,8-Dihydroneopterin 3'-triphosphate <=> 6-Pyruvoyltetrahydropterin + Triphosphate (R04286, EC 4.2.3.12). Catalysed by 6-pyruvoyltetrahydropterin/6-carboxytetrahydropterin synthase: pts (111220107).
6-Pyruvoyltetrahydropterin => Tetrahydrobiopterin. Tetrahydrobiopterin + 2 NADP+ <=> 6-Pyruvoyltetrahydropterin + 2 NADPH + 2 H+ (R08208, EC 1.1.1.153). Catalysed by sepiapterin reductase: spra (111221189), sprb (111230933).
Menaquinol => 2,3-Epoxymenaquinone. 2,3-Epoxymenaquinone + Gla protein + H2O <=> Menaquinol + Gla protein precursor + CO2 + Oxygen (R09991, EC 4.1.1.90). Catalysed by vitamin K-dependent gamma-carboxylase: ggcx.
2,3-Epoxymenaquinone => Menaquinone. 2,3-Epoxymenaquinone + Dithiothreitol <=> Menaquinone + Oxidized dithiothreitol + H2O (R09992, EC 1.17.4.4). Catalysed by vitamin-K-epoxide reductase (warfarin-sensitive): vkorc1, vkorc1l1.
Menaquinone => Menaquinol. Menaquinone + H+ + NADH <=> Menaquinol + NAD+ (R02964, EC 1.6.5.2). Catalysed by NAD(P)H dehydrogenase (quinone): 111218686, nqo1.
NAD+ => NADP+. ATP + NAD+ <=> ADP + NADP+ (R00104, EC 2.7.1.23). Catalysed by NAD+ kinase: nadk2 (111221240), nadkb (111231071), nadka (111237031).
Dihydrofolate <=> Folate. Dihydrofolate + NAD+ <=> Folate + NADH + H+ (R02235, EC 1.5.1.3). Catalysed by dihydrofolate reductase: zgc:153031, dhfr.
Folate => Tetrahydrofolate. Tetrahydrofolate + 2 NAD+ <=> Folate + 2 NADH + 2 H+ (R00937, EC 1.5.1.3). Catalysed by dihydrofolate reductase: zgc:153031, dhfr.
Tetrahydrofolate <=> THF-L-glutamate. ATP + Tetrahydrofolate + L-Glutamate <=> ADP + Orthophosphate + THF-L-glutamate (R00942, EC 6.3.2.17). Catalysed by folylpolyglutamate synthase: fpgs.
Folate => Tetrahydrofolate. Tetrahydrofolate + 2 NADP+ <=> Folate + 2 NADPH + 2 H+ (R00940, EC 1.5.1.3). Catalysed by dihydrofolate reductase: zgc:153031, dhfr.
Dihydrofolate <=> Folate. Dihydrofolate + NADP+ <=> Folate + NADPH + H+ (R02236, EC 1.5.1.3). Catalysed by dihydrofolate reductase: zgc:153031, dhfr.
Enzyme N6-(dihydrolipoyl)lysine <=> Enzyme N6-(lipoyl)lysine. Enzyme N6-(dihydrolipoyl)lysine + NAD+ <=> Enzyme N6-(lipoyl)lysine + NADH + H+ (R07618, EC 1.8.1.4). Catalysed by dihydrolipoyl dehydrogenase: dldh (111236031).
beta-Carotene => Retinal. beta-Carotene + Oxygen <=> 2 Retinal (R00032, EC 1.13.11.63). Catalysed by beta-carotene 15,15'-dioxygenase: bco1 (111237286), bco1l (111240064).
Pyridoxal <=> Pyridoxal phosphate. Pyridoxal phosphate + H2O <=> Pyridoxal + Orthophosphate (R00173, EC 3.1.3.74). Catalysed by pyridoxal phosphatase: pdxp (111237762); pyridoxal phosphate phosphatase PHOSPHO2: phospho2 (111219985).
Pyridoxal <=> Pyridoxal phosphate. ATP + Pyridoxal <=> ADP + Pyridoxal phosphate (R00174, EC 2.7.1.35). Catalysed by pyridoxine kinase: 111218797, pdxkb (111223893).
L-Methionine => S-Adenosyl-L-methionine. Orthophosphate + Diphosphate + S-Adenosyl-L-methionine <=> ATP + L-Methionine + H2O (R00177, EC 2.5.1.6). Catalysed by S-adenosylmethionine synthetase: 111219559, mat2ab (111230930), mat2aa (111234264), mat1a (111235398), mat2al (111239048), mat2b (111239521).
Nicotinate => Nicotinate D-ribonucleotide. Nicotinate D-ribonucleotide + Diphosphate + ADP + Orthophosphate <=> Nicotinate + 5-Phospho-alpha-D-ribose 1-diphosphate + ATP + H2O + H+ (R01724, EC 6.3.4.21). Catalysed by nicotinate phosphoribosyltransferase: naprt (111227543).
Cob(I)alamin => Cobamide coenzyme. ATP + Cob(I)alamin <=> Triphosphate + Cobamide coenzyme (R01492, EC 2.5.1.17). Catalysed by cob(I)alamin adenosyltransferase: mmab.
Pyridoxine <=> Pyridoxine phosphate. ATP + Pyridoxine <=> ADP + Pyridoxine phosphate (R01909, EC 2.7.1.35). Catalysed by pyridoxine kinase: 111218797, pdxkb.
Pyridoxine <=> Pyridoxine phosphate. Pyridoxine + Orthophosphate <=> Pyridoxine phosphate + H2O (R01911, EC 3.1.3.74). Catalysed by pyridoxal phosphatase: pdxp; pyridoxal phosphate phosphatase PHOSPHO2: phospho2.
Retinol <=> Retinal. Retinol + NAD+ <=> Retinal + NADH + H+ (R02124, EC 1.1.1.105). Catalysed by all-trans-retinol dehydrogenase (NAD+): sdr16c5 (111233932).
3-(4-Hydroxyphenyl)pyruvate => Homogentisate. 3-(4-Hydroxyphenyl)pyruvate + Oxygen <=> Homogentisate + CO2 (R02521, EC 1.13.11.27). Catalysed by 4-hydroxyphenylpyruvate dioxygenase: hpda (111222248), hpdb (111227293).
L-Cysteine => [Enzyme]-S-sulfanylcysteine. [Enzyme]-cysteine + L-Cysteine <=> [Enzyme]-S-sulfanylcysteine + L-Alanine (R07460, EC 2.8.1.7). Catalysed by cysteine desulfurase: nfs1 (111219472).
Retinol <=> Retinal. Retinol + NADP+ <=> Retinal + NADPH + H+ (R08379, EC 1.1.1.300). Catalysed by short-chain dehydrogenase/reductase 3: dhrs3b (111233594); retinol dehydrogenase 12: si:ch211-107o10.3 (111218329), rdh12l (111224335), 111228451, 111234073, rdh12 (111237149), zgc:112332 (111237232), si:dkey-73n8.3 (111237248); retinol dehydrogenase 13: rdh13 (111219785).
7,8-Dihydrobiopterin => Tetrahydrobiopterin. Tetrahydrobiopterin + NADP+ <=> 7,8-Dihydrobiopterin + NADPH + H+ (R11765, EC 1.5.1.3). Catalysed by dihydrofolate reductase: zgc:153031, dhfr.
THF-polyglutamate <=> THF-polyglutamate. ATP + THF-polyglutamate(n) + L-Glutamate <=> ADP + Orthophosphate + THF-polyglutamate(n+1) (R04241, EC 6.3.2.17). Catalysed by folylpolyglutamate synthase: fpgs.
THF-polyglutamate => Tetrahydrofolate. THF-polyglutamate + (n-1) H2O <=> Tetrahydrofolate + (n-1) L-Glutamate (R04242, EC 3.4.19.9). Catalysed by gamma-glutamyl hydrolase: gghl (111230814), zgc:171566 (111231562), ggh (111237818).

Modules complete in this genome:
Ubiquinone biosynthesis, eukaryotes, 4-hydroxybenzoate + polyprenyl-PP => ubiquinone (M00128)
Adenine ribonucleotide biosynthesis, IMP => ADP,ATP (M00049)
Pyrimidine ribonucleotide biosynthesis, UMP => UDP/UTP,CDP/CTP (M00052)
C1-unit interconversion, eukaryotes (M00141)
Glutathione biosynthesis, glutamate => glutathione (M00118)
Coenzyme A biosynthesis, pantothenate => CoA (M00120)
Heme biosynthesis, animals and fungi, glycine => heme (M00868)
Tetrahydrobiopterin biosynthesis, GTP => BH4 (M00842)
Lipoic acid biosynthesis, eukaryotes, octanoyl-ACP => dihydrolipoyl-H (M00882)
Lipoic acid biosynthesis, animals and bacteria, octanoyl-ACP => dihydrolipoyl-H => dihydrolipoyl-E2 (M00883)
Molybdenum cofactor biosynthesis, GTP => molybdenum cofactor (M00880)
NAD biosynthesis, tryptophan => quinolinate => NAD (M00912)
